# De Novo Triacylglycerol Biosynthesis TG(i-20:0/19:0/21:0) (PW165551)

Organism: Bos taurus
Category: Metabolic
Propagated by homology from PW040983

## Description
A triglyceride (TG, triacylglycerol, TAG, or triacylglyceride) is an ester derived from glycerol and three fatty acids. Triglycerides are the main constituents of body fat in humans and other animals, as well as vegetable fat. They are also present in the blood to enable the bidirectional transference of adipose fat and blood glucose from the liver, and are a major component of human skin oils. (Wikipedia) De novo biosynthesis of triglycerides is also known as the phosphatidic acid pathway, and it is mainly associated with the liver and adipose tissue. All membrane-localized enzymes are coloured dark green in the image. First, dihydroxyacetone phosphate (or glycerone phosphate) from glycolysis is used by the cytosolic enzyme glycerol-3-phosphate dehydrogenase [NAD(+)] to synthesize sn-glycerol 3-phosphate. Second, the mitochondrial outer membrane enzyme glycerol-3-phosphate acyltransferase esterifies an acyl-group to the sn-1 position of sn-glycerol 3-phosphate to form 1-acyl-sn-glycerol 3-phosphate (lysophosphatidic acid or LPA). The next three steps are localized to the endoplasmic reticulum membrane. The enzyme 1-acyl-sn-glycerol-3-phosphate acyltransferase converts LPA into phosphatidic acid (1,2-diacyl-sn-glycerol 3-phosphate) by esterifying an acyl-group to the sn-2 position of the glycerol backbone. Next, magnesium-dependent phosphatidate phosphatase catalyzes the conversion of phosphatidic acid into diacylglycerol. Last, the enzyme diacylglycerol O-acyltransferase synthesizes triacylglycerol from diacylglycerol and a fatty acyl-CoA.

## Reactions among these elements
1. Dihydroxyacetone phosphate + NADH => Glycerol 3-phosphate + NAD; catalysed by Glycerol-3-phosphate dehydrogenase [NAD(+)], cytoplasmic (GPD1)
2. Isoeicosanoyl-CoA + Glycerol 3-phosphate => Coenzyme A + LysoPA(i-20:0/0:0); catalysed by Glycerol-3-phosphate acyltransferase (GNPAT)
3. LysoPA(i-20:0/0:0) + Nonadecanoyl-CoA => Coenzyme A + PA(i-20:0/19:0); catalysed by 1-Acyl-sn-glycerol-3-phosphate acyltransferase (AGPAT1)
4. PA(i-20:0/19:0) + Water => DG(i-20:0/19:0/0:0) + Phosphate; catalysed by Phosphatidate phosphatase
5. DG(i-20:0/19:0/0:0) + Heneicosanoyl-CoA => TG(i-20:0/19:0/21:0) + Coenzyme A; catalysed by Diacylglycerol O-acyltransferase

## Proteins
Glycerol-3-phosphate dehydrogenase [NAD(+)], cytoplasmic (GPD1, Q5EA88)

## Metabolites
Coenzyme A; DG(i-20:0/19:0/0:0); Dihydroxyacetone phosphate; Glycerol 3-phosphate; Heneicosanoyl-CoA; Hydrogen Ion; Isoeicosanoyl-CoA; LysoPA(i-20:0/0:0); NAD; NADH; Nonadecanoyl-CoA; PA(i-20:0/19:0); Phosphate; TG(i-20:0/19:0/21:0); Water